A KEGG organism pathway
Organism: Amycolatopsis sp. EV170708-02-1 (Prokaryotes > Bacteria > Actinomycetota > Amycolatopsis)
Genes are placed on KEGG's reference pathway by orthology. The organism may not use every step.

[Genes]
  MJQ72_27395: SDR family oxidoreductase [K00076; EC 1.1.1.159]

Name of this pathway: Secondary bile acid biosynthesis - Amycolatopsis sp. EV170708-02-1
KEGG pathway amye00121
Class: Metabolism > Lipid metabolism
